L-lysine biosynthesis II in an organism or community that the file does not name
Subsystem of DP (cumbof/muODE), a genome-scale metabolic model of an organism or community that the file does not name. It holds 7 reactions and 6 genes.

1. ATP:L-aspartate 4-phosphotransferase (rxn00337_c0), EC 2.7.2.4
   ATP + L-Aspartate <=> ADP + 4-Phospho-L-aspartate  (cytosol)
   Genes: DS996355_1_456

2. L-Aspartate-4-semialdehyde:NADP+ oxidoreductase (phosphorylating) (rxn01643_c0), EC 1.2.1.11
   Phosphate + NADP + L-Aspartate4-semialdehyde <=> H+ + NADPH + 4-Phospho-L-aspartate  (cytosol)
   Genes: DS996359_1_265

3. L-Aspartate-4-semialdehyde hydro-lyase (adding pyruvate and cyclizing) (rxn01644_c0), EC 4.3.3.7
   Pyruvate + L-Aspartate4-semialdehyde => H2O + H+ + (2S,4S)-4-Hydroxy-2,3,4,5-tetrahydrodipicolinate  (cytosol)
   Genes: DS996353_1_78

4. 2,3,4,5-Tetrahydrodipicolinate:NAD+ oxidoreductase (rxn02928_c0), EC 1.17.1.8
   H+ + NADH + (2S,4S)-4-Hydroxy-2,3,4,5-tetrahydrodipicolinate => H2O + NAD + tetrahydrodipicolinate  (cytosol)
   Genes: DS996355_1_353

5. 2,3,4,5-Tetrahydrodipicolinate:NADP+ oxidoreductase (rxn02929_c0), EC 1.17.1.8
   H+ + NADPH + (2S,4S)-4-Hydroxy-2,3,4,5-tetrahydrodipicolinate => H2O + NADP + tetrahydrodipicolinate  (cytosol)
   Genes: DS996355_1_353

6. LL-2,6-Diaminoheptanedioate 2-epimerase (rxn01974_c0), EC 5.1.1.7
   LL-2,6-Diaminopimelate <=> meso-2,6-Diaminopimelate  (cytosol)
   Genes: DS996354_1_85

7. meso-2,6-diaminoheptanedioate carboxy-lyase (L-lysine-forming) (rxn00313_c0), EC 4.1.1.20
   H+ + meso-2,6-Diaminopimelate => CO2 + L-Lysine  (cytosol)
   Genes: DS996354_1_228